One subsystem of Path2Models BMID000000142425, a genome-scale metabolic model of Calothrix sp. PCC 6303: 2 reactions and 1 gene.
The model assigns no subsystems; reactions are grouped by the KEGG pathway of their KEGG reaction, so a group may be only a fragment of its pathway. Arrows are two-way because the pipeline did not curate directions.

- H(+) + H2O + 2-phenylacetamide <=> H(+) + NH4(+) + phenylacetate in the intracellular. 2-phenylacetamide amidohydrolase (EC 3.5.1.4), encoded by Cal6303_5248.
- H2O + acrylamide <=> acrylate + NH4(+) in the intracellular. R05551 (EC 3.5.1.4, 3.5.1.49), encoded by Cal6303_5248.

Subsystem: Styrene degradation